Carotenoid biosynthesis in Cereibacter sphaeroides
Subsystem of Rhodobacter sphaeroides 265 (YiannisVasilas/Project), a genome-scale metabolic model of Cereibacter sphaeroides. It holds 11 reactions and 1 gene.
The model file names no subsystems; reactions are grouped by the subsystem or pathway that their identifiers have in BiGG, VMH, KEGG or MetaCyc, so a group may be only a fragment of its pathway.

1. phytoene dehydrogenase (RXN0118), EC 1.14.99.-
   NAD + Phytoene ⇌ NADH + H + Phytofluene  (cytosol)
   KEGG R04786

2. phytoene dehydrogenase (RXN0117), EC 1.14.99.-
   NAD + Phytofluene ⇌ NADH + H + zeta-Carotene  (cytosol)
   KEGG R04787

3. phytoene dehydrogenase (RXN0119), EC 1.14.99.-
   NAD + zeta-Carotene ⇌ NADH + H + Neurosporene  (cytosol)
   KEGG R04798

4. methoxyneurosporene dehydrogenase (hydroxyneurosporene desaturase) (RXN0120), EC 1.14.99.-
   FAD + Rhodovibrin ⇌ FADH2 + Hydroxyspirilloxanthin  (cytosol)
   KEGG R07523

5. hydroxyneurosporene-O-methyltransferase (RXN0135), EC 2.1.1.-
   S-Adenosyl-L-methionine + Hydroxyspirilloxanthin ⇌ S-Adenosyl-L-homocysteine + Spirilloxanthin  (cytosol)
   KEGG R07524

6. hydroxyneurosporene-O-methyltransferase (RXN0132), EC 2.1.1.-
   S-Adenosyl-L-methionine + Demethylspheroidene ⇌ S-Adenosyl-L-homocysteine + Spheroidene  (cytosol)
   KEGG R07535

7. hydroxyneurosporene-O-methyltransferase (RXN0133), EC 2.1.1.-
   S-Adenosyl-L-methionine + Hydroxyneurosporene ⇌ S-Adenosyl-L-homocysteine + 3,4-Dihydrospheroidene  (cytosol)
   KEGG R07533

8. hydroxyneurosporene-O-methyltransferase (RXN0134), EC 2.1.1.-
   S-Adenosyl-L-methionine + 3',4'-Dihydrorhodovibrin ⇌ S-Adenosyl-L-homocysteine + 3,4,3',4'-Tetrahydrospirilloxanthin  (cytosol)
   KEGG R07529

9. hydroxyneurosporene-O-methyltransferase (RXN0136), EC 2.1.1.-
   S-Adenosyl-L-methionine + 3,4-Dehydrorhodopin ⇌ S-Adenosyl-L-homocysteine + Anhydrorhodovibrin  (cytosol)
   KEGG R07521

10. hydroxyneurosporene-O-methyltransferase (RXN0137), EC 2.1.1.-
   S-Adenosyl-L-methionine + Rhodopin ⇌ S-Adenosyl-L-homocysteine + 3,4-Dihydroanhydrorhodovibrin  (cytosol)
   KEGG R07527

11. phytoene synthase (RXN0123), EC 2.5.1.32
   2 Geranylgeranyldiphosphate → Diphosphate + H + Prephytoenediphosphate  (cytosol)
   Genes: 115_90
   KEGG R02065